Glycosphingolipid biosynthesis-lacto and neolacto series in Homo sapiens
Subsystem of Generic genome-scale metabolic model of Homo sapiens (saracardoso/Metabolic_Models), a genome-scale metabolic model of Homo sapiens. It holds 51 reactions and 27 genes.

1. Lactosylceramide 1, 3-N-Acetyl-Beta-D-Glucosaminyltransferase, EC 2.4.1.206
   LacCer pool + UDP-N-acetylglucosamine -> H+ + lc3Cer + UDP  (cytosol)
   Genes: B3GNT5

2. Glucosaminylgalactosylglucosylceramide Beta-Galactosyltransferase, EC 2.4.1.86
   lc3Cer + UDP-galactose -> H+ + lc4Cer + UDP  (cytosol)
   Genes: B3GALT2 or B3GALT1 or B3GALT5

3. HMR_0861, EC 2.4.99.6
   CMP-N-acetylneuraminate + lc4Cer -> 3-isoLM1 + CMP  (cytosol)
   Genes: ST3GAL4 or ST3GAL3

4. HMR_0862, EC 2.4.1.65
   3-isoLM1 + GDP-L-fucose -> fuc-3-isoLM1 + GDP + H+  (cytosol)
   Genes: FUT5 or FUT6 or FUT3

5. HMR_0863, EC 2.4.1.65
   GDP-L-fucose + lc4Cer -> fuc-Lc4Cer + GDP + H+  (cytosol)
   Genes: FUT5 or FUT6 or FUT3

6. Galactoside 2-Alpha-L-Fucosyltransferase, EC 2.4.1.69
   GDP-L-fucose + lc4Cer -> GDP + H+ + IV2Fuc-Lc4Cer  (cytosol)
   Genes: FUT1 or FUT2

7. HMR 0867, EC 2.4.1.40
   IV2Fuc-Lc4Cer + UDP-N-acetyl-D-galactosamine -> H+ + type I A glycolipid + UDP  (cytosol)
   Genes: ABO

8. 3-Galactosyl-N-Acetylglucosaminide 4-Alpha-L-Fucosyltransferase, EC 2.4.1.65
   GDP-L-fucose + type I A glycolipid -> fucacgalfucgalacglcgalgluside heparan sulfate + GDP + H+  (cytosol)
   Genes: FUT5 or FUT6 or FUT3

9. Fucosylgalactoside 3-Alpha-Galactosyltransferase, EC 2.4.1.37
   IV2Fuc-Lc4Cer + UDP-galactose -> H+ + type I B glycolipid + UDP  (cytosol)
   Genes: ABO

10. 3-Galactosyl-N-Acetylglucosaminide 4-Alpha-L-Fucosyltransferase, EC 2.4.1.65
   G00040 + GDP + H+ <-> GDP-L-fucose + type I B glycolipid  (cytosol)
   Genes: FUT5 or FUT6 or FUT3

11. HMR_0866, EC 2.4.1.69
   G00038 + GDP-L-fucose -> GDP + H+ + type I B glycolipid  (cytosol)
   Genes: FUT1 or FUT2

12. HMR_0871, EC 2.4.1.65
   GDP-L-fucose + IV2Fuc-Lc4Cer -> GDP + H+ + IV2Fuc,III4Fuc-Lc4Cer  (cytosol)
   Genes: FUT5 or FUT6 or FUT3

13. 4-Galactosyl-N-Acetylglucosaminide 3-Alpha-L-Fucosyltransferase, EC 2.4.1.152, 2.4.1.-
   GDP-L-fucose + sialyl-3-paragloboside -> GDP + H+ + IV3NeuAc,III3Fuc-nLc4Cer  (cytosol)
   Genes: FUT9 or FUT7 or FUT4

14. HMR_0880, EC 2.4.1.69
   GDP-L-fucose + nLc5Cer(G00051) -> GDP + H+ + type II B antigen  (cytosol)
   Genes: FUT1 or FUT2

15. HMR_0882, EC 2.4.1.152, 2.4.1.-
   GDP-L-fucose + IV2Fuc-nLc4Cer -> GDP + H+ + III3,IV2Fuc-nLc4Cer  (cytosol)
   Genes: FUT9 or FUT7 or FUT4

16. HMR_0883, EC 2.4.1.69
   GDP-L-fucose + paragloboside -> GDP + H+ + IV2Fuc-nLc4Cer  (cytosol)
   Genes: FUT1 or FUT2

17. HMR_0881, EC 2.4.1.37
   IV2Fuc-nLc4Cer + UDP-galactose -> H+ + type II B antigen + UDP  (cytosol)
   Genes: ABO

18. HMR_0884, EC 2.4.1.40
   IV2Fuc-nLc4Cer + UDP-N-acetyl-D-galactosamine -> H+ + type II A antigen + UDP  (cytosol)
   Genes: ABO

19. HMR_0885, EC 2.4.1.-
   type II A antigen + UDP-galactose -> G00057 + H+ + UDP  (cytosol)

20. HMR_0886, EC 2.4.1.69
   G00057 + GDP-L-fucose -> GDP + H+ + type III H glycolipid  (cytosol)
   Genes: FUT1 or FUT2

21. HMR_0887, EC 2.4.1.40
   type III H glycolipid + UDP-N-acetyl-D-galactosamine -> H+ + type III A glycolipid + UDP  (cytosol)
   Genes: ABO

22. HMR_0888, EC 2.4.1.152, 2.4.1.65, 2.4.1.-
   GDP-L-fucose + paragloboside -> GDP + H+ + III3Fuc-nLc4Cer  (cytosol)
   Genes: FUT5 or FUT6 or FUT3 or FUT9 or FUT4

23. HMR_0893, EC 2.4.1.152, 2.4.1.65, 2.4.1.-
   GDP-L-fucose + nLc8Cer -> G00084 + GDP + H+  (cytosol)
   Genes: FUT5 or FUT6 or FUT3 or FUT9 or FUT4

24. HMR_0894, EC 2.4.1.152, 2.4.1.65, 2.4.1.-
   G00084 + GDP-L-fucose -> G00085 + GDP + H+  (cytosol)
   Genes: FUT5 or FUT6 or FUT3 or FUT9 or FUT4

25. HMR_0895, EC 2.4.1.152, 2.4.1.65, 2.4.1.-
   G00085 + GDP-L-fucose -> G00086 + GDP + H+  (cytosol)
   Genes: FUT5 or FUT6 or FUT3 or FUT9 or FUT4

26. HMR_0896, EC 2.4.1.152, 2.4.1.65, 2.4.1.-
   GDP-L-fucose + nLc6Cer -> GDP + H+ + V3Fuc-nLc6Cer  (cytosol)
   Genes: FUT5 or FUT6 or FUT3 or FUT9 or FUT4

27. HMR_0897, EC 2.4.1.152, 2.4.1.65, 2.4.1.-
   GDP-L-fucose + V3Fuc-nLc6Cer -> GDP + H+ + V3Fuc,III3Fuc-nLc6Cer  (cytosol)
   Genes: FUT5 or FUT6 or FUT3 or FUT9 or FUT4

28. HMR_0898, EC 2.4.1.69
   GDP-L-fucose + nLc6Cer -> GDP + H+ + VI2Fuc-nLc6  (cytosol)
   Genes: FUT1 or FUT2

29. HMR_0899, EC 2.4.1.152, 2.4.1.65, 2.4.1.-
   GDP-L-fucose + VI2Fuc-nLc6 -> G00081 + GDP + H+  (cytosol)
   Genes: FUT5 or FUT6 or FUT3 or FUT9 or FUT4

30. HMR_0900, EC 2.4.1.152, 2.4.1.65, 2.4.1.-
   G00081 + GDP-L-fucose -> G00082 + GDP + H+  (cytosol)
   Genes: FUT5 or FUT6 or FUT3 or FUT9 or FUT4

31. HMR_0901, EC 2.4.1.37
   UDP-galactose + VI2Fuc-nLc6 -> G00083 + H+ + UDP  (cytosol)
   Genes: ABO

32. HMR_0902, EC 2.4.1.40
   UDP-N-acetyl-D-galactosamine + VI2Fuc-nLc6 -> G00072 + H+ + UDP  (cytosol)
   Genes: ABO

33. HMR_0903, EC 2.4.1.-
   G00072 + UDP-galactose -> G00073 + H+ + UDP  (cytosol)

34. HMR_0904, EC 2.4.1.69
   G00073 + GDP-L-fucose -> G00074 + GDP + H+  (cytosol)
   Genes: FUT1 or FUT2

35. HMR_0905, EC 2.4.1.40
   G00074 + UDP-N-acetyl-D-galactosamine -> H+ + type IIIAb + UDP  (cytosol)
   Genes: ABO

36. Galactoside 2-Alpha-L-Fucosyltransferase, EC 2.4.1.69
   GDP-L-fucose + iso-nLc8Cer -> GDP + H+ + monofucosyllactoisooctaosylceramide  (cytosol)
   Genes: FUT1 or FUT2

37. Galactoside 2-Alpha-L-Fucosyltransferase, EC 2.4.1.69
   GDP-L-fucose + monofucosyllactoisooctaosylceramide -> G00079 + GDP + H+  (cytosol)
   Genes: FUT1 or FUT2

38. 4-Galactosyl-N-Acetylglucosaminide 3-Alpha-L-Fucosyltransferase, EC 2.4.1.152, 2.4.1.65, 2.4.1.-
   GDP-L-fucose + nLc6Cer -> GDP + H+ + III3Fuc-nLc6Cer  (cytosol)
   Genes: FUT5 or FUT6 or FUT3 or FUT9 or FUT4

39. HMR_0865, EC 2.4.1.87
   lc4Cer + UDP-galactose -> G00038 + H+ + UDP  (cytosol)
   Genes: GBGT1

40. HMR 0875, EC 2.4.1.-
   lc3Cer + UDP-galactose -> H+ + paragloboside + UDP  (cytosol)
   Genes: B4GALT1 or B4GALT2 or B4GALT4 or B4GALT3

41. Neolactotetraosylceramide Alpha-2, 3-Sialyltransferase, EC 2.4.99.10
   CMP-N-acetylneuraminate + paragloboside -> CMP + H+ + sialyl-3-paragloboside  (cytosol)
   Genes: ST3GAL6

42. Alpha-N-Acetylneuraminate Alpha-2, 8-Sialyltransferase, EC 2.4.99.8
   CMP-N-acetylneuraminate + sialyl-3-paragloboside -> 3,8-LD1 + CMP + H+  (cytosol)
   Genes: ST8SIA1

43. HMR_0879, EC 2.4.1.87
   paragloboside + UDP-galactose -> H+ + nLc5Cer(G00051) + UDP  (cytosol)
   Genes: GBGT1

44. N-Acetyllactosaminide Beta-1, 3-N-Acetylglucosaminyltransferase, EC 2.4.1.149, 2.4.1.-
   paragloboside + UDP-N-acetylglucosamine -> H+ + nLc5Cer + UDP  (cytosol)
   Genes: B3GNT2 or B4GAT1 or B3GNT4 or B3GNT3

45. HMR 0890, EC 2.4.1.-
   nLc5Cer + UDP-galactose -> H+ + nLc6Cer + UDP  (cytosol)
   Genes: B4GALT1 or B4GALT2 or B4GALT4 or B4GALT3

46. HMR_0891, EC 2.4.1.149, 2.4.1.-
   nLc6Cer + UDP-N-acetylglucosamine -> H+ + nLc7Cer + UDP  (cytosol)
   Genes: B3GNT2 or B4GAT1 or B3GNT4 or B3GNT3

47. HMR_0892, EC 2.4.1.-
   nLc7Cer + UDP-galactose -> H+ + nLc8Cer + UDP  (cytosol)
   Genes: B3GNT3

48. HMR 0906, EC 2.4.1.150
   nLc6Cer + UDP-N-acetylglucosamine -> G00077 + H+ + UDP  (cytosol)
   Genes: GCNT2

49. HMR 0907, EC 2.4.1.-
   G00077 + UDP-galactose -> H+ + iso-nLc8Cer + UDP  (cytosol)

50. HMR 0910, EC 2.4.99.10
   CMP-N-acetylneuraminate + nLc6Cer -> CMP + H+ + VI3NeuAc-nLc6Cer  (cytosol)
   Genes: ST3GAL6

51. UDP-Alpha-D-Galactose:Sphingosine 1-Beta-Galactosyltransferase, EC 2.4.1.23
   sphingosine + UDP-galactose <-> H+ + psychosine + UDP  (cytosol)

Genes: B3GNT5, B3GALT2, B3GALT1, B3GALT5, ST3GAL4, ST3GAL3, FUT5, FUT6, FUT3, FUT1, FUT2, GBGT1, ABO, B4GALT1, B4GALT2, B4GALT4, B4GALT3, ST3GAL6, ST8SIA1, FUT9, FUT7, FUT4, B3GNT2, B4GAT1, B3GNT4, B3GNT3, GCNT2